batch_ecHMR2 (SysBioChalmers/EnzymeConstrained_humanModels): Tricarboxylic acid cycle and glyoxylate/dicarboxylate metabolism
Organism: Homo sapiens
50 reactions and 48 genes.

- glycolate + O2 -> glyoxalate + H2O2 in the peroxisome. HMR_7706, encoded by HAO1 or HAO2.
- glyoxalate + H2O + O2 -> H2O2 + oxalate in the peroxisome. HMR_7704, encoded by HAO1 or HAO2.
- hydroxypyruvate -> CO2 + glycolaldehyde in the cytosol. HMR_8774, no gene assigned.
- glycolaldehyde + H2O + NAD+ -> glycolate + H+ + NADH in the cytosol. HMR_8775, encoded by ALDH3B1 or ALDH3A2 or ALDH3A1 or ALDH3B2 or ALDH9A1 or ALDH7A1 or ALDH1A3.
- DHAP + glycolaldehyde -> D-xylulose-1-phosphate in the cytosol. (reversible), encoded by ALDOC or ALDOB or ALDOA.
- D-xylulose-1-phosphate -> DHAP + glycolaldehyde in the cytosol. HMR_8773, encoded by ALDOC or ALDOB or ALDOA.
- hydroxypyruvate -> CO2 + glycolaldehyde in the mitochondria. HMR_8777, no gene assigned.
- glycolaldehyde + H2O + NAD+ -> glycolate + H+ + NADH in the mitochondria. HMR_8778, encoded by ALDH3A2 or ALDH2 or ALDH1B1 or ALDH9A1 or ALDH7A1.
- glyoxalate + H+ + NADPH -> glycolate + NADP+ in the mitochondria. HMR_8779, no gene assigned.
- glyoxalate + H2O + NAD+ -> H+ + NADH + oxalate in the cytosol. HMR_8780, encoded by LDHB or UEVLD or LDHC or LDHAL6A or LDHD or LDHAL6B.
- ATP + glycerate -> 2-phospho-D-glycerate + ADP in the cytosol. HMR_8781, no gene assigned.
- isocitrate + NADP+ -> AKG + CO2 + H+ + NADPH in the cytosol. HMR_0710, encoded by IDH1 or IDH2.
- acetoacetate + succinyl-CoA -> acetoacetyl-CoA + succinate in the mitochondria. HMR_3787, encoded by OXCT1 or OXCT2.
- CoA + GTP + succinate -> GDP + Pi + succinyl-CoA in the mitochondria. HMR_4147, encoded by KANK1 or SUCLA2 or SUCLG1 or SUCLG2.
- ADP + Pi + succinyl-CoA -> ATP + CoA + succinate in the mitochondria. HMR_4152, encoded by SUCLA2 or SUCLG1 or SUCLG2.
- ATP + CoA + succinate -> ADP + Pi + succinyl-CoA in the mitochondria. (reversible), encoded by SUCLA2 or SUCLG1 or SUCLG2.
- GDP + Pi + succinyl-CoA -> CoA + GTP + succinate in the mitochondria. (reversible), encoded by KANK1 or SUCLA2 or SUCLG1 or SUCLG2.
- succinate + ubiquinone -> fumarate + ubiquinol in the mitochondria. (reversible), encoded by SDHA or SDHB or SDHC or SDHD or LOC642502.
- fumarate + ubiquinol -> succinate + ubiquinone in the mitochondria. HMR_4652, encoded by SDHA or SDHB or SDHC or SDHD or LOC642502.
- FAD + succinate -> FADH2 + fumarate in the mitochondria. (reversible), encoded by SDHA or SDHB or SDHC or SDHD or LOC642502.
- FADH2 + fumarate -> FAD + succinate in the mitochondria. HMR_8743, encoded by SDHA or SDHB or SDHC or SDHD or LOC642502.
- dihydrolipoamide + succinyl-CoA -> CoA + S-succinyldihydrolipoamide in the mitochondria. (reversible), encoded by DLSTP1 or DLST.
- CoA + S-succinyldihydrolipoamide -> dihydrolipoamide + succinyl-CoA in the mitochondria. HMR_6414, encoded by DLSTP1 or DLST.
- isocitrate + NAD+ -> AKG + CO2 + H+ + NADH in the mitochondria. HMR_3957, encoded by IDH3G or IDH3B or IDH3A.
- AKG + thiamin-PP -> 3-carboxy-1-hydroxypropyl-ThPP + CO2 in the mitochondria. HMR_4209, encoded by OGDH or DHTKD1 or OGDHL.
- 3-carboxy-1-hydroxypropyl-ThPP + lipoamide -> S-succinyldihydrolipoamide + thiamin-PP in the mitochondria. HMR_6413, encoded by OGDH or DHTKD1 or OGDHL.
- AKG + CoA + NAD+ -> CO2 + H+ + NADH + succinyl-CoA in the mitochondria. HMR_5297, encoded by DLSTP1 or DLD or OGDH or PDHX or DLST or DHTKD1 or OGDHL.
- AKG + lipoamide -> CO2 + S-succinyldihydrolipoamide in the mitochondria. HMR_6411, encoded by OGDH or DHTKD1 or OGDHL.
- isocitrate + NADP+ -> AKG + CO2 + H+ + NADPH in the mitochondria. HMR_3958, encoded by IDH1 or IDH2.
- oxalosuccinate -> AKG + CO2 in the cytosol. HMR_4111, encoded by IDH1 or IDH2.
- oxalosuccinate -> AKG + CO2 in the mitochondria. HMR_4112, encoded by IDH1 or IDH2.
- oxalosuccinate -> AKG + CO2 in the peroxisome. HMR_4113, encoded by IDH1 or IDH2.
- H+ + NADH + OAA -> malate + NAD+ in the cytosol. HMR_4139, encoded by MDH1 or MDH1B.
- malate + NAD+ -> H+ + NADH + OAA in the cytosol. (reversible), encoded by MDH1 or MDH1B.
- citrate -> isocitrate in the cytosol. HMR_4454, encoded by ACO1 or IREB2.
- isocitrate -> citrate in the cytosol. (reversible), encoded by ACO1 or IREB2.
- isocitrate + NADP+ -> H+ + NADPH + oxalosuccinate in the cytosol. (reversible), encoded by IDH1 or IDH2.
- H+ + NADPH + oxalosuccinate -> isocitrate + NADP+ in the cytosol. HMR_4585, encoded by IDH1 or IDH2.
- citrate -> isocitrate in the mitochondria. HMR_4456, encoded by ACO2 or ACO1.
- isocitrate -> citrate in the mitochondria. (reversible), encoded by ACO2 or ACO1.
- citrate -> cis-aconitate + H2O in the mitochondria. (reversible), encoded by ACO2 or ACO1.
- cis-aconitate + H2O -> citrate in the mitochondria. HMR_4458, encoded by ACO2 or ACO1.
- cis-aconitate + H2O -> isocitrate in the mitochondria. HMR_4589, encoded by ACO2 or ACO1.
- isocitrate + NADP+ -> H+ + NADPH + oxalosuccinate in the mitochondria. (reversible), encoded by IDH1 or IDH2.
- H+ + NADPH + oxalosuccinate -> isocitrate + NADP+ in the mitochondria. HMR_4586, encoded by IDH1 or IDH2.
- isocitrate + NAD+ -> H+ + NADH + oxalosuccinate in the mitochondria. (reversible), encoded by IDH1 or IDH2.
- H+ + NADH + oxalosuccinate -> isocitrate + NAD+ in the mitochondria. HMR_4588, encoded by IDH1 or IDH2.
- isocitrate -> cis-aconitate + H2O in the mitochondria. (reversible), encoded by ACO2 or ACO1.
- H+ + NADPH + oxalosuccinate -> isocitrate + NADP+ in the peroxisome. HMR_4587, encoded by IDH1 or IDH2.
- isocitrate + NADP+ -> H+ + NADPH + oxalosuccinate in the peroxisome. (reversible), encoded by IDH1 or IDH2.